Reactions with no subsystem in Olsenella massiliensis (part 1 of 2)
Subsystem of 1622075.0 (lanl/friendlyNets), a genome-scale metabolic model of Olsenella massiliensis. It holds 219 reactions and 144 genes.

1. FACOAL160(ISO) (rxn05250_c0), EC 6.2.1.3
   fa6 + ATP + CoA -> AMP + fa6coa + PPi  (cytosol)
   Genes: WP_268872521.1

2. isohexadecanoyl-1-acylglycerol-3-phosphate O-acyltransferase (rxn10219_c0), EC 2.3.1.51
   1-isohexadecanoyl-sn-glycerol 3-phosphate + fa6coa -> CoA + H+ + 1,2-diisohexadecanoyl-sn-glycerol 3-phosphate  (cytosol)
   Genes: WP_058270357.1

3. isohexadecanoyl-phosphatidate cytidylyltransferase (rxn10225_c0), EC 2.7.7.41
   1,2-diisohexadecanoyl-sn-glycerol 3-phosphate + CTP -> CDP-1,2-diisohexadecanoylglycerol + PPi + H+  (cytosol)
   Genes: WP_058270340.1

4. isohexadecanoyl-CDPdiacylglycerol:sn-glycerol-3-phosphate 3-phosphatidyltransferase (rxn10264_c0), EC 2.7.8.5
   Glycerol-3-phosphate + CDP-1,2-diisohexadecanoylglycerol <-> Diisohexadecanoylphosphatidylglycerophosphate + CMP  (cytosol)
   Genes: WP_235815029.1

5. isohexadecanoyl-glycerol-3-phosphate O-acyltransferase (rxn10210_c0), EC 2.3.1.15
   Glycerol-3-phosphate + fa6coa -> CoA + 1-isohexadecanoyl-sn-glycerol 3-phosphate  (cytosol)
   Genes: WP_058270660.1

6. DNA replication (rxn13783_c0)
   -> DNA replication  (cytosol)
   Genes: (WP_058270819.1 and WP_058270809.1 and WP_058270208.1 and WP_058270353.1 and WP_058270815.1 and WP_058270486.1 and WP_058270426.1 and WP_058271256.1 and WP_058270352.1 and WP_058270818.1 and WP_058270471.1 and WP_058269799.1 and WP_235815049.1) or WP_058270448.1

7. biomass (bio1)
   0.00719528 Siroheme + 0.00719528 Calomide + 0.0251172 Phosphatidylglycerol dioctadecanoyl + 0.00719528 Sulfate + 0.00309563 Stearoyllipoteichoic acid (n=24), linked, glucose substituted + 0.0251172 phosphatidylethanolamine dioctadecanoyl + 0.00719528 BIOT + 0.00719528 Heme + 0.0251172 Stearoylcardiolipin (B. subtilis) + 0.00309563 tcam + 0.00719528 Ca2+ + 0.00309563 Stearoyllipoteichoic acid (n=24), linked, D-alanine substituted + 0.00719528 5-Methyltetrahydrofolate + 0.323695 L-Lysine + 0.00719528 2-Demethylmenaquinone 8 + 0.0116907 dGTP + 0.00719528 S-Adenosyl-L-methionine + 0.409331 Glycine + 0.176189 L-Phenylalanine + RNA transcription + Protein biosynthesis + 0.161028 L-Proline + 0.00719528 Mn2+ + 0.00719528 Tetrahydrofolate + 0.00719528 FAD + 0.0544956 L-Tryptophan + 0.0151845 TTP + 0.0424026 GTP + 0.00309563 glycerol teichoic acid (n=45), linked, unsubstituted + 0.11104 L-Tyrosine + 0.186842 L-Threonine + 0.00309563 Stearoyllipoteichoic acid (n=24), linked, unsubstituted + 0.267561 L-Alanine + 0.0261242 CTP + 0.261005 L-Glutamine + 41.2914 ATP + 0.00719528 NADP + 0.056954 L-Cysteine + 0.00719528 Fe2+ + 0.193398 L-Arginine + 0.00719528 Putrescine + 0.34746 L-Leucine + 0.00719528 UDP-N-acetylglucosamine + 0.00719528 CoA + 0.00719528 ACP + 0.00719528 Spermidine + 0.00309563 Stearoyllipoteichoic acid (n=24), linked, N-acetyl-D-glucosamine + 0.148326 L-Aspartate + 0.00719528 TPP + 0.00309563 glycerol teichoic acid (n=45), linked, D-ala substituted + 0.00719528 Mg + 0.00309563 Bactoprenyl diphosphate + 0.00719528 NAD + DNA replication + 0.261005 L-Glutamate + 0.00309563 Peptidoglycan polymer (n subunits) + 0.0151845 dATP + 0.00719528 FMN + 0.00719528 K+ + 0.216753 L-Serine + 0.00719528 GSH + 0.00719528 Zn2+ + 0.00719528 Menaquinone 8 + 0.307716 L-Valine + 0.148326 L-Asparagine + 41.257 H+ + 0.0819482 L-Histidine + 0.113498 L-Methionine + 0.00719528 Cl- + 0.0116907 dCTP + 0.00719528 Riboflavin + 0.270429 L-Isoleucine + 0.0282247 UTP + 0.00719528 fe3 + 0.00719528 10-Formyltetrahydrofolate + 0.00309563 glycerol teichoic acid (n=45), linked, glucose substituted + 0.00719528 Ubiquinone-8 + 0.00719528 Co2+ + 0.00719528 Cu2+ + 0.00719528 Pyridoxal phosphate -> 0.00719528 Cobinamide + 0.00719528 apo-ACP + 0.00719528 Dimethylbenzimidazole + Biomass + 41.2498 Phosphate + 41.257 ADP + 0.0123825 Peptidoglycan polymer (n-1 subunits) + 45.354 H2O + 0.184897 PPi  (cytosol)

8. Teichoic acid (glucose substituted) export (rxn10195_c0), EC 3.6.3.40
   Prenol-45n teichoic acid-glucose substituted + Peptidoglycan polymer (n-1 subunits) <-> glycerol teichoic acid (n=45), linked, glucose substituted + H+ + Undecaprenylphosphate  (cytosol)
   Genes: WP_082629972.1

9. Teichoic acid (unsubstituted) export (rxn10194_c0), EC 3.6.3.40
   Prenol-45n teichoic acid + Peptidoglycan polymer (n-1 subunits) <-> glycerol teichoic acid (n=45), linked, unsubstituted + H+ + Undecaprenylphosphate  (cytosol)
   Genes: WP_082629972.1

10. Teichoic acid (D-alanine substituted) export (rxn10196_c0), EC 3.6.3.40
   Prenol-45n teichoic acid-alanine substituted + Peptidoglycan polymer (n-1 subunits) <-> glycerol teichoic acid (n=45), linked, D-ala substituted + H+ + Undecaprenylphosphate  (cytosol)
   Genes: WP_082629972.1

11. Peptidoglycan subunit synthesis (rxn10199_c0)
   Undecaprenyl-diphospho-N-acetylmuramoyl--N-acetylglucosamine-L-ala-D-glu-meso-2-6-diaminopimeloyl-D-ala-D-ala + Peptidoglycan polymer (n-1 subunits) <-> Bactoprenyl diphosphate + Peptidoglycan polymer (n subunits)  (cytosol)
   Genes: WP_058271217.1

12. aminopeptidase (rxn12637_c0), EC 3.4.13.18
   H2O + gly-asp-L <-> Glycine + L-Aspartate  (cytosol)
   Genes: WP_058271086.1 or WP_058270752.1 or WP_058269986.1

13. Gly-Phe aminopeptidase (rxn12846_c0), EC 3.4.11.2
   Gly-Phe + H2O <-> L-Phenylalanine + Glycine  (cytosol)
   Genes: WP_058271086.1 or WP_058270752.1 or WP_058269986.1

14. aminopeptidase (rxn12641_c0), EC 3.4.13.18
   L-alanylglycine + H2O <-> L-Alanine + Glycine  (cytosol)
   Genes: WP_058271086.1 or WP_058270752.1 or WP_058269986.1

15. Gly-Try aminopeptidase (rxn12847_c0), EC 3.4.11.2
   Gly-Tyr + H2O <-> L-Tyrosine + Glycine  (cytosol)
   Genes: WP_058271086.1 or WP_058270752.1 or WP_058269986.1

16. aminopeptidase (rxn12646_c0), EC 3.4.13.18
   Gly-Gln + H2O <-> Glycine + L-Glutamine  (cytosol)
   Genes: WP_058271086.1 or WP_058270752.1 or WP_058269986.1

17. Gly-Cys aminopeptidase (rxn12844_c0), EC 3.4.11.2
   Gly-Cys + H2O <-> Glycine + L-Cysteine  (cytosol)
   Genes: WP_058271086.1 or WP_058270752.1 or WP_058269986.1

18. methionyl aminopeptidase (rxn12634_c0)
   gly-glu-L + H2O <-> L-Glutamate + Glycine  (cytosol)
   Genes: WP_058271086.1 or WP_058270752.1 or WP_058269986.1

19. 10-Formyltetrahydrofolate:L-glutamate ligase (ADP-forming) (rxn01210_c0), EC 6.3.2.12, 6.3.2.17
   10-Formyltetrahydrofolate + ATP + L-Glutamate -> 10-Formyl-THF-L-glutamate + ADP + Phosphate + H+  (cytosol)
   Genes: WP_058270266.1 and WP_058270266.1

20. methionyl aminopeptidase (rxn12640_c0)
   ala-L-glu-L + H2O <-> L-Glutamate + L-Alanine  (cytosol)
   Genes: WP_058271086.1 or WP_058270752.1 or WP_058269986.1

21. methionyl aminopeptidase (rxn12644_c0)
   ala-L-Thr-L + H2O <-> L-Threonine + L-Alanine  (cytosol)
   Genes: WP_058271086.1 or WP_058270752.1 or WP_058269986.1

22. aminopeptidase (rxn12639_c0), EC 3.4.13.18
   Ala-Gln + H2O <-> L-Alanine + L-Glutamine  (cytosol)
   Genes: WP_058271086.1 or WP_058270752.1 or WP_058269986.1

23. aminopeptidase (rxn12633_c0), EC 3.4.13.18
   ala-L-asp-L + H2O <-> L-Alanine + L-Aspartate  (cytosol)
   Genes: WP_058271086.1 or WP_058270752.1 or WP_058269986.1

24. aminopeptidase (rxn12642_c0), EC 3.4.13.18
   Ala-His + H2O <-> L-Histidine + L-Alanine  (cytosol)
   Genes: WP_058271086.1 or WP_058270752.1 or WP_058269986.1

25. methionyl aminopeptidase (rxn12636_c0)
   met-L-ala-L + H2O + H+ <-> L-Alanine + L-Methionine  (cytosol)
   Genes: WP_058271086.1 or WP_058270752.1 or WP_058269986.1

26. aminopeptidase (rxn12635_c0), EC 3.4.13.18
   Gly-Met + H2O <-> Glycine + L-Methionine  (cytosol)
   Genes: WP_058271086.1 or WP_058270752.1 or WP_058269986.1

27. Gly-Leu aminopeptidase (rxn12845_c0), EC 3.4.11.2
   Gly-Leu + H2O <-> Glycine + L-Leucine  (cytosol)
   Genes: WP_058271086.1 or WP_058270752.1 or WP_058269986.1

28. methionyl aminopeptidase (rxn12645_c0)
   gly-asn-L + H2O <-> L-Asparagine + Glycine  (cytosol)
   Genes: WP_058271086.1 or WP_058270752.1 or WP_058269986.1

29. Lysophospholipase L1 (2-acylglycerophosphoethanolamine, n-C16:1) (periplasm) (rxn08807_c0), EC 3.1.1.5
   1-Acyl-sn-glycero-3-phosphoethanolamine hexadec-9-enoyl + H2O <-> Glycerophosphoethanolamine + hexadecenoate + H+  (cytosol)
   Genes: WP_058271001.1

30. Lysophospholipase L2 (2-acylglycerophosphoethanolamine, n-C12:0) (rxn08838_c0), EC 3.1.1.5
   2-Acyl-sn-glycero-3-phosphoethanolamine dodecanoyl + H2O <-> H+ + Glycerophosphoethanolamine + ddca  (cytosol)
   Genes: WP_058271001.1

31. Lysophospholipase L1 (2-acylglycerophosphoethanolamine, n-C18:1) (periplasm) (rxn08809_c0), EC 3.1.1.5
   L-2-Lysophosphatidylethanolamine + H2O <-> H+ + Glycerophosphoethanolamine + octadecenoate  (cytosol)
   Genes: WP_058271001.1

32. Lysophospholipase L2 (2-acylglycerophosphoethanolamine, n-C16:0) (rxn08841_c0), EC 3.1.1.5
   2-Acyl-sn-glycero-3-phosphoethanolamine (n-C16:0) + H2O <-> Palmitate + H+ + Glycerophosphoethanolamine  (cytosol)
   Genes: WP_058271001.1

33. Lysophospholipase L1 (2-acylglycerophosphotidate, n-C16:0) (periplasm) (rxn08799_c0), EC 3.1.1.5
   1-hexadecanoyl-sn-glycerol 3-phosphate + H2O <-> 2 H+ + Glycerol-3-phosphate + Palmitate  (cytosol)
   Genes: WP_058271001.1

34. isopentadecanoyl-CDPdiacylglycerol:sn-glycerol-3-phosphate 3-phosphatidyltransferase (rxn10262_c0), EC 2.7.8.5
   Glycerol-3-phosphate + CDP-1,2-diisopentadecanoylglycerol <-> Diisopentadecanoylphosphatidylglycerophosphate + CMP  (cytosol)
   Genes: WP_235815029.1

35. anteisopentadecanoyl-glycerol-3-phosphate O-acyltransferase (rxn10209_c0), EC 2.3.1.15
   fa4coa + Glycerol-3-phosphate -> 1-anteisopentadecanoyl-sn-glycerol 3-phosphate + CoA  (cytosol)
   Genes: WP_058270660.1

36. anteisopentadecanoyl-1-acylglycerol-3-phosphate O-acyltransferase (rxn10218_c0), EC 2.3.1.51
   fa4coa + 1-anteisopentadecanoyl-sn-glycerol 3-phosphate -> CoA + H+ + 1,2-dianteisopentadecanoyl-sn-glycerol 3-phosphate  (cytosol)
   Genes: WP_058270357.1

37. anteisopentadecanoyl-phosphatidate cytidylyltransferase (rxn10224_c0), EC 2.7.7.41
   1,2-dianteisopentadecanoyl-sn-glycerol 3-phosphate + CTP -> PPi + H+ + CDP-1,2-dianteisopentadecanoylglycerol  (cytosol)
   Genes: WP_058270340.1

38. anteisopentadecanoyl-CDPdiacylglycerol:sn-glycerol-3-phosphate 3-phosphatidyltransferase (rxn10263_c0), EC 2.7.8.5
   CDP-1,2-dianteisopentadecanoylglycerol + Glycerol-3-phosphate <-> Dianteisopentadecanoylphosphatidylglycerophosphate + CMP  (cytosol)
   Genes: WP_235815029.1

39. anteisopentadecanoyl-Diacylglycerol kinase (rxn10257_c0), EC 2.7.1.107
   1,2-Dianteisopentadecanoyl-sn-glycerol + ATP <-> ADP + 1,2-dianteisopentadecanoyl-sn-glycerol 3-phosphate  (cytosol)
   Genes: WP_058270418.1

40. isoheptadecanoyl-glycerol-3-phosphate O-acyltransferase (rxn10205_c0), EC 2.3.1.15
   fa11coa + Glycerol-3-phosphate -> 1-isoheptadecanoyl-sn-glycerol 3-phosphate + CoA  (cytosol)
   Genes: WP_058270660.1

41. isoheptadecanoyl-1-acylglycerol-3-phosphate O-acyltransferase (rxn10214_c0), EC 2.3.1.51
   fa11coa + 1-isoheptadecanoyl-sn-glycerol 3-phosphate -> 1,2-diisoheptadecanoyl-sn-glycerol 3-phosphate + CoA + H+  (cytosol)
   Genes: WP_058270357.1

42. isoheptadecanoyl-Diacylglycerol kinase (rxn10253_c0), EC 2.7.1.107
   1,2-Diisoheptadecanoyl-sn-glycerol + ATP <-> ADP + 1,2-diisoheptadecanoyl-sn-glycerol 3-phosphate  (cytosol)
   Genes: WP_058270418.1

43. isoheptadecanoyl-phosphatidate cytidylyltransferase (rxn10220_c0), EC 2.7.7.41
   CTP + 1,2-diisoheptadecanoyl-sn-glycerol 3-phosphate -> PPi + H+ + CDP-1,2-diisoheptadecanoylglycerol  (cytosol)
   Genes: WP_058270340.1

44. isoheptadecanoyl-CDPdiacylglycerol:sn-glycerol-3-phosphate 3-phosphatidyltransferase (rxn10259_c0), EC 2.7.8.5
   CDP-1,2-diisoheptadecanoylglycerol + Glycerol-3-phosphate <-> Diisoheptadecanoylphosphatidylglycerophosphate + CMP  (cytosol)
   Genes: WP_235815029.1

45. Lysophospholipase L2 (2-acylglycerophosphotidate, n-C12:0) (rxn08817_c0), EC 3.1.1.5
   2-dodecanoyl-sn-glycerol 3-phosphate + H2O <-> ddca + 2 H+ + Glycerol-3-phosphate  (cytosol)
   Genes: WP_058271001.1

46. Lysophospholipase L1 (2-acylglycerophosphotidate, n-C12:0) (periplasm) (rxn08796_c0), EC 3.1.1.5
   1-dodecanoyl-sn-glycerol 3-phosphate + H2O <-> H+ + Glycerol-3-phosphate + ddca  (cytosol)
   Genes: WP_058271001.1

47. Lysophospholipase L2 (2-acylglycerophosphotidate, n-C18:1) (rxn08823_c0), EC 3.1.1.5
   2-octadec-11-enoyl-sn-glycerol 3-phosphate + H2O <-> octadecenoate + 2 H+ + Glycerol-3-phosphate  (cytosol)
   Genes: WP_058271001.1

48. Lysophospholipase L1 (2-acylglycerophosphotidate, n-C18:1) (periplasm) (rxn08802_c0), EC 3.1.1.5
   1-octadec-11-enoyl-sn-glycerol 3-phosphate + H2O <-> 2 H+ + Glycerol-3-phosphate + octadecenoate  (cytosol)
   Genes: WP_058271001.1

49. glycerol-3-phosphate acyltransferase (C18:0) (rxn08551_c0), EC 2.3.1.15
   Octadecanoyl-ACP + H+ + Glycerol-3-phosphate -> 1-octadecanoyl-sn-glycerol 3-phosphate + ACP  (cytosol)
   Genes: WP_058270660.1

50. acyl-[acyl-carrier-protein] synthetase  (n-C16:1) (rxn08017_c0), EC 6.2.1.20
   ATP + ACP + hexadecenoate -> Hexadecenoyl-ACP + PPi + AMP + 2 H+  (cytosol)
   Genes: WP_058270472.1

51. 1-hexadec-7-enoyl-sn-glycerol 3-phosphate O-acyltransferase (n-C16:1) (rxn08087_c0), EC 2.3.1.51
   1-hexadec-9-enoyl-sn-glycerol 3-phosphate + H+ + Hexadecenoyl-ACP -> ACP + 1,2-dihexadec-9-enoyl-sn-glycerol 3-phosphate  (cytosol)
   Genes: WP_058270357.1

52. laurate-[acyl-carrier-protein] ligase (rxn08020_c0), EC 6.2.1.20
   ATP + ddca + ACP -> PPi + AMP + H+ + Dodecanoyl-ACP  (cytosol)
   Genes: WP_058270472.1

53. 1-tetradecanoyl-sn-glycerol 3-phosphate O-acyltransferase (n-C12:0) (rxn08083_c0), EC 2.3.1.51
   Dodecanoyl-ACP + H+ + 1-dodecanoyl-sn-glycerol 3-phosphate -> 1,2-didodecanoyl-sn-glycerol 3-phosphate + ACP  (cytosol)
   Genes: WP_058270357.1

54. acyl-[acyl-carrier-protein] synthetase  (n-C14:1) (rxn08015_c0), EC 6.2.1.20
   ATP + ACP + tetradecenoate -> PPi + AMP + 2 H+ + Tetradecenoyl-ACP  (cytosol)
   Genes: WP_058270472.1

55. 1-tetradec-7-enoyl-sn-glycerol 3-phosphate O-acyltransferase (n-C14:1) (rxn08085_c0), EC 2.3.1.51
   Tetradecenoyl-ACP + H+ + 1-tetradec-7-enoyl-sn-glycerol 3-phosphate -> ACP + 1,2-ditetradec-7-enoyl-sn-glycerol 3-phosphate  (cytosol)
   Genes: WP_058270357.1

56. CDP-diacylglycerol synthetase (n-C14:1) (rxn08308_c0), EC 2.7.7.41
   CTP + 1,2-ditetradec-7-enoyl-sn-glycerol 3-phosphate -> CDP-1,2-ditetradec-7-enoylglycerol + PPi + H+  (cytosol)
   Genes: WP_058270340.1

57. Phosphatidylglycerol synthase (n-C14:1) (rxn09110_c0), EC 2.7.8.5
   Glycerol-3-phosphate + CDP-1,2-ditetradec-7-enoylglycerol <-> Phosphatidylglycerophosphate ditetradec-7-enoyl + CMP  (cytosol)
   Genes: WP_235815029.1

58. glycerol-3-phosphate acyltransferase (C14:1) (rxn08548_c0), EC 2.3.1.15
   2 H+ + Glycerol-3-phosphate + Tetradecenoyl-ACP -> ACP + 1-tetradec-7-enoyl-sn-glycerol 3-phosphate  (cytosol)
   Genes: WP_058270660.1 or WP_058270472.1

59. Lysophospholipase L1 (2-acylglycerophosphotidate, n-C14:1) (periplasm) (rxn08798_c0), EC 3.1.1.5
   1-tetradec-7-enoyl-sn-glycerol 3-phosphate + H2O -> tetradecenoate + 2 H+ + Glycerol-3-phosphate  (cytosol)
   Genes: WP_058271001.1

60. Phosphatidylglycerol synthase (n-C16:0) (rxn09111_c0), EC 2.7.8.5
   CDP-1,2-dihexadecanoylglycerol + Glycerol-3-phosphate <-> Phosphatidylglycerophosphate dihexadecanoyl + CMP  (cytosol)
   Genes: WP_235815029.1

61. Phosphatidylglycerol synthase (n-C18:1) (rxn09114_c0), EC 2.7.8.5
   CDP-1,2-dioctadec-11-enoylglycerol + Glycerol-3-phosphate <-> Phosphatidylglycerophosphate dioctadec-11-enoyl + CMP  (cytosol)
   Genes: WP_235815029.1

62. Lysophospholipase L2 (2-acylglycerophosphotidate, n-C18:0) (rxn08822_c0), EC 3.1.1.5
   2-octadecanoyl-sn-glycerol 3-phosphate + H2O <-> ocdca + 2 H+ + Glycerol-3-phosphate  (cytosol)
   Genes: WP_058271001.1

63. isopentadecanoyl-glycerol-3-phosphate O-acyltransferase (rxn10208_c0), EC 2.3.1.15
   fa3coa + Glycerol-3-phosphate -> 1-isopentadecanoyl-sn-glycerol 3-phosphate + CoA  (cytosol)
   Genes: WP_058270660.1

64. isopentadecanoyl-1-acylglycerol-3-phosphate O-acyltransferase (rxn10217_c0), EC 2.3.1.51
   fa3coa + 1-isopentadecanoyl-sn-glycerol 3-phosphate -> CoA + H+ + 1,2-diisopentadecanoyl-sn-glycerol 3-phosphate  (cytosol)
   Genes: WP_058270357.1

65. isopentadecanoyl-Diacylglycerol kinase (rxn10256_c0), EC 2.7.1.107
   1,2-Diisopentadecanoyl-sn-glycerol + ATP <-> 1,2-diisopentadecanoyl-sn-glycerol 3-phosphate + ADP  (cytosol)
   Genes: WP_058270418.1

66. isopentadecanoyl-phosphatidate cytidylyltransferase (rxn10223_c0), EC 2.7.7.41
   CTP + 1,2-diisopentadecanoyl-sn-glycerol 3-phosphate -> PPi + H+ + CDP-1,2-diisopentadecanoylglycerol  (cytosol)
   Genes: WP_058270340.1

67. Lysophospholipase L1 (2-acylglycerophosphotidate, n-C18:0) (periplasm) (rxn08801_c0), EC 3.1.1.5
   H2O + 1-octadecanoyl-sn-glycerol 3-phosphate <-> H+ + Glycerol-3-phosphate + ocdca  (cytosol)
   Genes: WP_058271001.1

68. Lysophospholipase L2 (2-acylglycerophosphotidate, n-C16:1) (rxn08821_c0), EC 3.1.1.5
   2-hexadec-9-enoyl-sn-glycerol 3-phosphate + H2O <-> 2 H+ + Glycerol-3-phosphate + hexadecenoate  (cytosol)
   Genes: WP_058271001.1

69. glycerol-3-phosphate acyltransferase (C12:0) (rxn08546_c0), EC 2.3.1.15
   Glycerol-3-phosphate + Dodecanoyl-ACP -> ACP + 1-dodecanoyl-sn-glycerol 3-phosphate  (cytosol)
   Genes: WP_058270660.1 or WP_058270472.1

70. Phosphatidylglycerol synthase (n-C18:0) (rxn09113_c0), EC 2.7.8.5
   Glycerol-3-phosphate + CDP-1,2-dioctadecanoylglycerol <-> Phosphatidylglycerophosphate dioctadecanoyl + CMP  (cytosol)
   Genes: WP_235815029.1

71. phosphatidylglycerol phosphate phosphatase (n-C18:0) (rxn09106_c0), EC 3.1.3.27
   H2O + Phosphatidylglycerophosphate dioctadecanoyl -> Phosphate + H+ + Phosphatidylglycerol dioctadecanoyl  (cytosol)

72. stearoyl-cardiolipin synthase (rxn10336_c0)
   2 Phosphatidylglycerol dioctadecanoyl -> Glycerol + Stearoylcardiolipin (B. subtilis)  (cytosol)

73. Lysophospholipase L2 (2-acylglycerophosphotidate, n-C16:0) (rxn08820_c0), EC 3.1.1.5
   2-hexadecanoyl-sn-glycerol 3-phosphate + H2O <-> 2 H+ + Glycerol-3-phosphate + Palmitate  (cytosol)
   Genes: WP_058271001.1

74. glycerol-3-phosphate acyltransferase (C14:0) (rxn08547_c0), EC 2.3.1.15
   Glycerol-3-phosphate + Myristoyl-ACP -> ACP + 1-tetradecanoyl-sn-glycerol 3-phosphate  (cytosol)
   Genes: WP_058270660.1

75. 1-tetradecanoyl-sn-glycerol 3-phosphate O-acyltransferase (n-C14:0) (rxn08084_c0), EC 2.3.1.51
   Myristoyl-ACP + 1-tetradecanoyl-sn-glycerol 3-phosphate + H+ -> ACP + 1,2-ditetradecanoyl-sn-glycerol 3-phosphate  (cytosol)
   Genes: WP_058270357.1

76. CDP-diacylglycerol synthetase (n-C14:0) (rxn08307_c0), EC 2.7.7.41
   CTP + 1,2-ditetradecanoyl-sn-glycerol 3-phosphate -> PPi + H+ + CDP-1,2-ditetradecanoylglycerol  (cytosol)
   Genes: WP_058270340.1

77. Phosphatidylglycerol synthase (n-C14:0) (rxn09109_c0), EC 2.7.8.5
   CDP-1,2-ditetradecanoylglycerol + Glycerol-3-phosphate <-> Phosphatidylglycerophosphate ditetradecanoyl + CMP  (cytosol)
   Genes: WP_235815029.1

78. myristoyl-1-acylglycerol-3-phosphate O-acyltransferase (rxn10212_c0), EC 2.3.1.51
   H+ + Myristoyl-CoA + 1-tetradecanoyl-sn-glycerol 3-phosphate -> CoA + 1,2-ditetradecanoyl-sn-glycerol 3-phosphate  (cytosol)
   Genes: WP_058270357.1

79. Lysophospholipase L1 (2-acylglycerophosphotidate, n-C14:0) (periplasm) (rxn08797_c0), EC 3.1.1.5
   H2O + 1-tetradecanoyl-sn-glycerol 3-phosphate <-> H+ + Glycerol-3-phosphate + Myristic acid  (cytosol)
   Genes: WP_058271001.1

80. isotetradecanoyl-glycerol-3-phosphate O-acyltransferase (rxn10207_c0), EC 2.3.1.15
   Glycerol-3-phosphate + fa1coa -> CoA + 1-isotetradecanoyl-sn-glycerol 3-phosphate  (cytosol)
   Genes: WP_058270660.1

81. isotetradecanoyl-1-acylglycerol-3-phosphate O-acyltransferase (rxn10216_c0), EC 2.3.1.51
   fa1coa + 1-isotetradecanoyl-sn-glycerol 3-phosphate -> CoA + H+ + 1,2-diisotetradecanoyl-sn-glycerol 3-phosphate  (cytosol)
   Genes: WP_058270357.1

82. isotetradecanoyl-phosphatidate cytidylyltransferase (rxn10222_c0), EC 2.7.7.41
   1,2-diisotetradecanoyl-sn-glycerol 3-phosphate + CTP -> CDP-1,2-diisotetradecanoylglycerol + PPi + H+  (cytosol)
   Genes: WP_058270340.1

83. isotetradecanoyl-CDPdiacylglycerol:sn-glycerol-3-phosphate 3-phosphatidyltransferase (rxn10261_c0), EC 2.7.8.5
   Glycerol-3-phosphate + CDP-1,2-diisotetradecanoylglycerol <-> Diisotetradecanoylphosphatidylglycerophosphate + CMP  (cytosol)
   Genes: WP_235815029.1

84. isotetradecanoyl-Diacylglycerol kinase (rxn10255_c0), EC 2.7.1.107
   1,2-Diisotetradecanoyl-sn-glycerol + ATP <-> ADP + 1,2-diisotetradecanoyl-sn-glycerol 3-phosphate  (cytosol)
   Genes: WP_058270418.1

85. myristoyl-glycerol-3-phosphate O-acyltransferase (rxn10203_c0), EC 2.3.1.15
   Glycerol-3-phosphate + Myristoyl-CoA -> CoA + 1-tetradecanoyl-sn-glycerol 3-phosphate  (cytosol)
   Genes: WP_058270660.1

86. glycerol-3-phosphate acyltransferase (C18:1) (rxn08552_c0), EC 2.3.1.15
   2 H+ + Glycerol-3-phosphate + Octadecenoyl-ACP -> ACP + 1-octadec-11-enoyl-sn-glycerol 3-phosphate  (cytosol)
   Genes: WP_058270660.1

87. 1-octadec-7-enoyl-sn-glycerol 3-phosphate O-acyltransferase (n-C18:1) (rxn08089_c0), EC 2.3.1.51
   Octadecenoyl-ACP + H+ + 1-octadec-11-enoyl-sn-glycerol 3-phosphate -> ACP + 1,2-dioctadec-11-enoyl-sn-glycerol 3-phosphate  (cytosol)
   Genes: WP_058270357.1

88. diacylglycerol kinase (n-C18:1) (rxn08300_c0), EC 2.7.1.107
   1,2-Diacyl-sn-glycerol dioctadec-11-enoyl + ATP <-> 1,2-dioctadec-11-enoyl-sn-glycerol 3-phosphate + ADP  (cytosol)
   Genes: WP_058270418.1

89. CDP-diacylglycerol synthetase (n-C18:1) (rxn08312_c0), EC 2.7.7.41
   CTP + 1,2-dioctadec-11-enoyl-sn-glycerol 3-phosphate -> PPi + H+ + CDP-1,2-dioctadec-11-enoylglycerol  (cytosol)
   Genes: WP_058270340.1

90. Lysophospholipase L2 (2-acylglycerophosphotidate, n-C14:0) (rxn08818_c0), EC 3.1.1.5
   2-tetradecanoyl-sn-glycerol 3-phosphate + H2O <-> 2 H+ + Glycerol-3-phosphate + Myristic acid  (cytosol)
   Genes: WP_058271001.1

91. anteisoheptadecanoyl-glycerol-3-phosphate O-acyltransferase (rxn10206_c0), EC 2.3.1.15
   Glycerol-3-phosphate + fa12coa -> CoA + 1-anteisoheptadecanoyl-sn-glycerol 3-phosphate  (cytosol)
   Genes: WP_058270660.1

92. anteisoheptadecanoyl-1-acylglycerol-3-phosphate O-acyltransferase (rxn10215_c0), EC 2.3.1.51
   1-anteisoheptadecanoyl-sn-glycerol 3-phosphate + fa12coa -> CoA + H+ + 1,2-dianteisoheptadecanoyl-sn-glycerol 3-phosphate  (cytosol)
   Genes: WP_058270357.1

93. anteisoheptadecanoyl-Diacylglycerol kinase (rxn10254_c0), EC 2.7.1.107
   1,2-Dianteisoheptadecanoyl-sn-glycerol + ATP <-> 1,2-dianteisoheptadecanoyl-sn-glycerol 3-phosphate + ADP  (cytosol)
   Genes: WP_058270418.1

94. anteisoheptadecanoyl-phosphatidate cytidylyltransferase (rxn10221_c0), EC 2.7.7.41
   CTP + 1,2-dianteisoheptadecanoyl-sn-glycerol 3-phosphate -> CDP-1,2-dianteisoheptadecanoylglycerol + PPi + H+  (cytosol)
   Genes: WP_058270340.1

95. anteisoheptadecanoyl-CDPdiacylglycerol:sn-glycerol-3-phosphate 3-phosphatidyltransferase (rxn10260_c0), EC 2.7.8.5
   Glycerol-3-phosphate + CDP-1,2-dianteisoheptadecanoylglycerol <-> Dianteisoheptadecanoylphosphatidylglycerophosphate + CMP  (cytosol)
   Genes: WP_235815029.1

96. glycerol-3-phosphate: acyl-coa acyltransferase (16:0) (rxn10202_c0), EC 2.3.1.15
   H+ + Glycerol-3-phosphate + Palmitoyl-CoA -> CoA + 1-hexadecanoyl-sn-glycerol 3-phosphate  (cytosol)
   Genes: WP_058270660.1

97. 1-hexadecanoyl-sn-glycerol 3-phosphate O-acyltransferase (n-C16:0) (rxn08086_c0), EC 2.3.1.51
   Palmitoyl-ACP + H+ + 1-hexadecanoyl-sn-glycerol 3-phosphate -> ACP + 1,2-dihexadecanoyl-sn-glycerol 3-phosphate  (cytosol)
   Genes: WP_058270357.1

98. CDP-diacylglycerol synthetase (n-C16:0) (rxn08309_c0), EC 2.7.7.41
   CTP + 1,2-dihexadecanoyl-sn-glycerol 3-phosphate -> PPi + H+ + CDP-1,2-dihexadecanoylglycerol  (cytosol)
   Genes: WP_058270340.1

99. palmitoyl-1-acylglycerol-3-phosphate O-acyltransferase (rxn10211_c0), EC 2.3.1.51
   Palmitoyl-CoA + 1-hexadecanoyl-sn-glycerol 3-phosphate -> CoA + 1,2-dihexadecanoyl-sn-glycerol 3-phosphate  (cytosol)
   Genes: WP_058270357.1

100. glycerol-3-phosphate acyltransferase (C16:1) (rxn08550_c0), EC 2.3.1.15
   2 H+ + Glycerol-3-phosphate + Hexadecenoyl-ACP -> ACP + 1-hexadec-9-enoyl-sn-glycerol 3-phosphate  (cytosol)
   Genes: WP_058270660.1

101. Lysophospholipase L1 (2-acylglycerophosphotidate, n-C16:1) (periplasm) (rxn08800_c0), EC 3.1.1.5
   H2O + 1-hexadec-9-enoyl-sn-glycerol 3-phosphate <-> 2 H+ + Glycerol-3-phosphate + hexadecenoate  (cytosol)
   Genes: WP_058271001.1

102. glycerol-3-phosphate acyltransferase (C16:0) (rxn08549_c0), EC 2.3.1.15
   2 H+ + Glycerol-3-phosphate + Palmitoyl-ACP -> ACP + 1-hexadecanoyl-sn-glycerol 3-phosphate  (cytosol)
   Genes: WP_058270660.1 or WP_058270472.1

103. Phosphatidylglycerol synthase (n-C12:0) (rxn09108_c0), EC 2.7.8.5
   Glycerol-3-phosphate + CDP-1,2-didodecanoylglycerol <-> Phosphatidylglycerophosphate didodecanoyl + CMP  (cytosol)
   Genes: WP_235815029.1

104. Phosphatidylglycerol synthase (n-C16:1) (rxn09112_c0), EC 2.7.8.5
   Glycerol-3-phosphate + CDP-1,2-dihexadec-9-enoylglycerol <-> Phosphatidylglycerophosphate dihexadec-9-enoyl + CMP  (cytosol)
   Genes: WP_235815029.1

105. Lysophospholipase L1 (2-acylglycerophosphoglycerol, n-C16:1) (periplasm) (rxn08814_c0), EC 3.1.1.5
   1-Acyl-sn-glycero-3-phosphoglycerol hexadec-9-enoyl + H2O <-> Glycerophosphoglycerol + H+ + hexadecenoate  (cytosol)
   Genes: WP_058271001.1